One subsystem of filtered-Reactions.tbl (DriesClose/Validation-PaRMMoSaHN), a genome-scale metabolic model of an organism or community that the file does not name: 4 reactions and 2 genes.

1. UDP-N-acetyl-D-glucosamine 2-epimerase, EC 5.1.3.14
   H2O + UDP-N-acetylglucosamine → UDP + N-Acetyl-D-mannosamine  (cytosol)
   Genes: EGBHEG_24720
   KEGG R00414; MetaNetX MNXR105025

2. UDP-N-acetyl-D-glucosamine 2-epimerase, EC 5.1.3.14
   UDP-N-acetylglucosamine ⇌ UDP-N-acetyl-D-mannosamine  (cytosol)
   Genes: EGBHEG_24720
   MetaNetX MNXR105024

3. N-acetyl-D-mannosamine N-acetylmannosaminohydrolase, EC 5.1.3.14
   H2O + UDP-N-acetyl-D-mannosamine → UDP + N-Acetyl-D-mannosamine  (cytosol)
   Genes: EGBHEG_24720
   MetaNetX MNXR107680

4. UDP-N-acetyl-D-glucosamine:undecaprenyl-phosphate N-acetyl-D-glucosamine phosphotransferase, EC 2.7.8.33
   UDP-N-acetylglucosamine + Undecaprenylphosphate ⇌ UMP + Undecaprenyl diphospho N-acetyl-glucosamine  (cytosol)
   Genes: EGBHEG_20505

Subsystem: Escherichia coli serotype O:85/Salmonella enterica serotype O:17 O antigen biosynthesis